Path2Models BMID000000142208: Peptidoglycan biosynthesis
Organism: Streptococcus suis SC070731
15 reactions and 12 genes.
The model assigns no subsystems; reactions are grouped by the KEGG pathway of their KEGG reaction, so a group may be only a fragment of its pathway. Arrows are two-way because the pipeline did not curate directions.

reaction | equation | compartment | EC | gene rule | PMID
MNXR5251_i: UDP-N-acetylmuramoyl-L-alanyl-D-glutamyl-meso-2,6-diaminoheptanedioate:D-alanyl-D-alanine ligase(ADP-forming) | H(+) + UDP-N-acetylmuramoyl-L-alanyl-D-glutamyl-6-carboxy-L-lysyl-D-alanyl-D-alanine + ADP + phosphate <=> UDP-N-acetylmuramoyl-L-alanyl-D-gamma-glutamyl-meso-2,6-diaminoheptanedioate(4-) + ATP + D-alanyl-D-alanine | intracellular | 6.3.2.10, 6.3.2.15 | NJAUSS_1244 | -
MNXR614_i: D-alanine:D-alanine ligase (ADP-forming) | H(+) + D-alanyl-D-alanine + ADP + phosphate <=> 2 D-alanine zwitterion + ATP | intracellular | 6.3.2.4 | NJAUSS_1246 | -
MNXR56012_i: UDP-N-acetylmuramoyl-L-alanyl-D-glutamyl-L-lysine:alanyl-D-alanine ligase (ADP-forming) | H(+) + ADP + UDP-N-acetyl-alpha-D-muramoyl-L-alanyl-gamma-D-glutamyl-L-lysyl-D-alanyl-D-alanine + phosphate <=> ATP + D-alanyl-D-alanine + UDP-N-acetylmuramoyl-L-alanyl-D-gamma-glutamyl-L-lysine(3-) | intracellular | 6.3.2.10 | NJAUSS_1244 | -
MNXR55972_i: UDP-N-acetylmuramoyl-L-alanyl-D-glutamate:L-lysine gamma-ligase (ADP-forming) | H(+) + ADP + UDP-N-acetylmuramoyl-L-alanyl-D-gamma-glutamyl-L-lysine(3-) + phosphate <=> ATP + L-lysinium(1+) + UDP-N-acetylmuramoyl-L-alanyl-D-glutamate(4-) | intracellular | 6.3.2.7 | NJAUSS_0712 | -
MNXR5186_i: UDP-N-acetylmuramoyl-L-alanyl-D-glutamate:(L)-meso-2,6-diaminoheptanedioate gamma-ligase (ADP-forming) | H(+) + UDP-N-acetylmuramoyl-L-alanyl-D-gamma-glutamyl-meso-2,6-diaminoheptanedioate(4-) + ADP + phosphate <=> ATP + meso-2,6-diaminopimelic acid dizwitterion + UDP-N-acetylmuramoyl-L-alanyl-D-glutamate(4-) | intracellular | 6.3.2.13 | NJAUSS_1365 | -
MNXR5205_i: UDP-N-acetylmuramoyl-L-alanine:D-glutamate ligase(ADP-forming) | H(+) + ADP + phosphate + UDP-N-acetylmuramoyl-L-alanyl-D-glutamate(4-) <=> UDP-N-acetylmuramoyl-L-alaninate(3-) + ATP + D-glutamate | intracellular | 6.3.2.9 | NJAUSS_0450 | -
MNXR55986_i: UDP-N-acetylmuramate:L-alanine ligase (ADP-forming) | H(+) + UDP-N-acetylmuramoyl-L-alaninate(3-) + ADP + phosphate <=> ATP + L-alanine zwitterion + UDP-N-acetyl-alpha-D-muramate | intracellular | 6.3.2.8 | NJAUSS_1589 | -
MNXR56251_i: UDP-N-acetylmuramate:NADP+ oxidoreductase | H(+) + NADH(2-) + UDP-N-acetyl-3-O-(1-carboxylatovinyl)-alpha-D-glucosamine <=> UDP-N-acetyl-alpha-D-muramate + NAD(+) | intracellular | 1.1.1.158 | NJAUSS_0846 | -
MNXR55988_i: UDP-N-acetylmuramate:NADP+ oxidoreductase | H(+) + UDP-N-acetyl-3-O-(1-carboxylatovinyl)-alpha-D-glucosamine + NADPH <=> NADP(+) + UDP-N-acetyl-alpha-D-muramate | intracellular | 1.1.1.158 | NJAUSS_0846 | -
MNXR56541_i: undecaprenyl-diphosphate phosphohydrolase | H2O + Undecaprenyl diphosphate <=> H(+) + ditrans,octacis-undecaprenyl phosphate + phosphate | intracellular | 3.6.1.27 | NJAUSS_1732 | -
MNXR59903_i: UDPMurAc(oyl-L-Ala-D-gamma-Glu-L-Lys-D-Ala-D-Ala):undecaprenyl-phosphate phospho-N-acetylmuramoyl-pentapeptide-transferase | undecaprenyldiphosphonato-N-acetylmuramoyl-L-alanyl-D-gamma-glutamyl-L-lysyl-D-alanyl-D-alanine + UMP(2-) <=> UDP-N-acetyl-alpha-D-muramoyl-L-alanyl-gamma-D-glutamyl-L-lysyl-D-alanyl-D-alanine + ditrans,octacis-undecaprenyl phosphate | intracellular | 2.7.8.13 | NJAUSS_1608 | -
MNXR36199_i: UDP-N-acetylmuramoyl-L-alanyl-gamma-D-glutamyl-meso-2,6-diaminopimeloyl-D-alanyl-D-alanine:undecaprenyl-phosphate phospho-N-acetylmuramoyl-pentapeptide-transferase | UDP-N-acetylmuramoyl-L-alanyl-D-glutamyl-6-carboxy-L-lysyl-D-alanyl-D-alanine + ditrans,octacis-undecaprenyl phosphate <=> N-acetylmuramoyl-L-alanyl-D-glutamyl-meso-2,6-diaminopimelyl-D-alanyl-D-alanine-diphosphoundecaprenol + UMP(2-) | intracellular | 2.7.8.13 | NJAUSS_1608 | -
MNXR55985_i: UDP-N-acetyl-D-glucosamine:undecaprenyl-diphospho-N-acetylmuramoyl-L-alanyl-gamma-D-glutamyl-meso-2,6-diaminopimeloyl-D-alanyl-D-alanine 4-beta-N-acetylglucosaminlytransferase | H(+) + N-acetylmuramoyl-L-alanyl-D-glutamyl-meso-2,6-diaminopimelyl-D-alanyl-D-alanine-diphosphoundecaprenyl-N-acetylglucosamine + UDP <=> N-acetylmuramoyl-L-alanyl-D-glutamyl-meso-2,6-diaminopimelyl-D-alanyl-D-alanine-diphosphoundecaprenol + UDP-N-acetyl-alpha-D-glucosamine(2-) | intracellular | 2.4.1.227 | NJAUSS_0451 | -
MNXR55980_i: Phosphoenolpyruvate:UDP-N-acetyl-D-glucosamine 1-carboxyvinyl-transferase | UDP-N-acetyl-alpha-D-glucosamine(2-) + phosphoenolpyruvate <=> UDP-N-acetyl-3-O-(1-carboxylatovinyl)-alpha-D-glucosamine + phosphate | intracellular | 2.5.1.7 | NJAUSS_1084 or NJAUSS_1497 | -
MNXR55984_i: UDP-N-acetyl-D-glucosamine:N-acetyl-alpha-D-muramyl(oyl-L-Ala-gamma-D-Glu-L-Lys-D-Ala-D-Ala)-diphosphoundecaprenol 4-beta-N-acetylglucosaminlytransferase | H(+) + undecaprenyldiphosphonato-N-acetyl-(N-acetylglucosaminyl)muramoyl-L-alanyl-gamma-D-glutamyl-L-lysyl-D-alanyl-D-alanine + UDP <=> undecaprenyldiphosphonato-N-acetylmuramoyl-L-alanyl-D-gamma-glutamyl-L-lysyl-D-alanyl-D-alanine + UDP-N-acetyl-alpha-D-glucosamine(2-) | intracellular | 2.4.1.227 | NJAUSS_0451 | -